Butanoate metabolism - Enterococcus faecalis OG1RF
KEGG pathway efi00650
Organism: Enterococcus faecalis OG1RF (Prokaryotes > Bacteria > Bacilli > Enterococcus)
The steps and any description are KEGG's general ones. This genome's genes are matched to them by orthology.
Class: Metabolism > Carbohydrate metabolism

[Reactions]
  Acetoacetyl-CoA + Acetyl-CoA => (S)-3-Hydroxy-3-methylglutaryl-CoA. (S)-3-Hydroxy-3-methylglutaryl-CoA + CoA <=> Acetyl-CoA + H2O + Acetoacetyl-CoA (R01978, EC 2.3.3.10). Catalysed by hydroxymethylglutaryl-CoA synthase: OG1RF_11151.
  Pyruvate => Acetyl-CoA. Acetyl-CoA + Formate <=> CoA + Pyruvate (R00212, EC 2.3.1.54). Catalysed by formate C-acetyltransferase: pflB (OG1RF_11329).
  Pyruvate => (S)-2-Acetolactate. (S)-2-Acetolactate + CO2 <=> 2 Pyruvate (R00226, EC 2.2.1.6). Catalysed by acetolactate synthase I/II/III large subunit: alsS (OG1RF_10985).
  (S)-2-Acetolactate => (R)-Acetoin. (S)-2-Acetolactate <=> (R)-Acetoin + CO2 (R02948, EC 4.1.1.5). Catalysed by acetolactate decarboxylase: budA (OG1RF_10986).
  Pyruvate => Acetyl-CoA. 2 Reduced ferredoxin + Acetyl-CoA + CO2 + 2 H+ <=> 2 Oxidized ferredoxin + Pyruvate + CoA (R01196, EC 1.2.7.1). Catalysed by pyruvate-ferredoxin/flavodoxin oxidoreductase: nifJ (OG1RF_11699), nifJ2 (OG1RF_11940).
  Butanal => Butanoyl-CoA. Butanal + CoA + NAD+ <=> Butanoyl-CoA + NADH + H+ (R01172, EC 1.2.1.10). Catalysed by acetaldehyde dehydrogenase (acetylating): OG1RF_11340; acetaldehyde dehydrogenase / alcohol dehydrogenase: aad (OG1RF_10627).
  Butanoyl-CoA <=> Butanoylphosphate. Butanoyl-CoA + Orthophosphate <=> CoA + Butanoylphosphate (R01174, EC 2.3.1.19). Catalysed by phosphate butyryltransferase: ptb (OG1RF_11375).
  Butanoic acid <=> Butanoylphosphate. ATP + Butanoic acid <=> ADP + Butanoylphosphate (R01688, EC 2.7.2.7). Catalysed by butyrate kinase: buk (OG1RF_11374).
  Glutaconyl-1-CoA => Crotonoyl-CoA. Glutaconyl-1-CoA <=> Crotonoyl-CoA + CO2 (R03028, EC 1.3.8.6, 7.2.4.5). Catalysed by carboxybiotin decarboxylase: gcdB (OG1RF_12569); glutaconyl-CoA/methylmalonyl-CoA decarboxylase subunit gamma: OG1RF_12570.

[Compounds on the reference map, across all species]
Pyruvate; Acetyl-CoA; L-Glutamate; 2-Oxoglutarate; Succinate; Succinyl-CoA; Fumarate; Methanol; Butanoyl-CoA; Acetoacetate; Acetone; Succinate semialdehyde; Butanoic acid; Acetoacetyl-CoA; 4-Aminobutanoate; (S)-3-Hydroxy-3-methylglutaryl-CoA; (R)-Malate; Diacetyl; (R)-Acetoin; Crotonoyl-CoA; 4-Hydroxybutanoic acid; (R)-3-Hydroxybutanoate; (S)-3-Hydroxybutanoyl-CoA; Maleic acid; Butanal; (S)-Acetoin; Propan-2-ol; Vinylacetyl-CoA; Glutaconyl-1-CoA; Butanoylphosphate; 2-Hydroxyglutarate; (R,R)-Butane-2,3-diol; (S,S)-Butane-2,3-diol; 2-Hydroxyglutaryl-CoA; (R)-3-Hydroxybutanoyl-CoA; (R)-3-((R)-3-Hydroxybutanoyloxy)butanoate; (S)-2-Acetolactate; 1-Butanol; Poly-beta-hydroxybutyrate; 3-Butynoate; 3-Butyn-1-al; 3-Butyn-1-ol; 4-Hydroxybutyryl-CoA; Methyl acetate; meso-2,3-Butanediol; Propane; Butane

[Related pathways]
  Glycolysis / Gluconeogenesis; Citrate cycle (TCA cycle); Alanine, aspartate and glutamate metabolism; Arginine and proline metabolism; Pyruvate metabolism; Vitamin B6 metabolism
